One subsystem of 1263756.3 (emmamglass/Bacterial_Pathogens_GENRE_Database), a genome-scale metabolic model of Mycoplasmoides pneumoniae 54089: 49 reactions and 31 genes.
The model file names no subsystems; reactions are grouped by the subsystem or pathway that their identifiers have in BiGG, VMH, KEGG or MetaCyc, so a group may be only a fragment of its pathway.
The model names genes by KEGG entries, such as mpm:MPNA1910. These are probably homologs, not this organism's own genes.

reaction | equation | compartment | EC | gene rule | PMID
UTP:RNA uridylyltransferase | PPi -> UTP | cytosol | 2.7.7.48, 2.7.7.52, 2.7.7.6 | mpm:MPNA1910 or mfv:Mfer_0442 or mpn:MPN024 or mpn:MPN516 or mpn:MPN515 | -
UTP:cytidine 5'-phosphotransferase | UTP + Cytidine <-> UDP + CMP + H+ | cytosol | 2.7.1.48 | mpn:MPN561 | -
UTP:uridine 5'-phosphotransferase | UTP + Uridine <-> UDP + H+ + UMP | cytosol | 2.7.1.48 | mpn:MPN561 | -
Ump Kinase | UMP + ATP + H+ <-> ADP + UDP | cytosol | 2.7.4.14, 2.7.4.22, 2.7.4.4 | mpm:MPNA4760 or mpm:MPNA6320 | -
Rxnqt-4150 | H2O + UMP -> Uridine + Phosphate | cytosol | 3.1.3.5 | upr:UP3_c0081 | -
Cytidine Deaminase | H2O + H+ + Cytidine <-> NH3 + Uridine | cytosol | 3.5.4.5 | mpn:MPN065 | -
ITP:uridine 5'-phosphotransferase | ITP + Uridine <-> H+ + IDP + UMP | cytosol | 2.7.1.48 | mpn:MPN561 | -
ITP:cytidine 5'-phosphotransferase | ITP + Cytidine <-> CMP + H+ + IDP | cytosol | 2.7.1.48 | mpn:MPN561 | -
dUTP:uridine 5'-phosphotransferase | dUTP + Uridine <-> H+ + UMP + dUDP | cytosol | 2.7.1.48 | mpn:MPN561 | -
dGTP:uridine 5'-phosphotransferase | dGTP + Uridine <-> H+ + UMP + dGDP | cytosol | 2.7.1.48 | mpn:MPN561 | -
GTP:uridine 5'-phosphotransferase | GTP + Uridine <-> GDP + H+ + UMP | cytosol | 2.7.1.48 | mpn:MPN561 | -
dCTP:uridine 5'-phosphotransferase | Uridine + dCTP <-> H+ + UMP + dCDP | cytosol | 2.7.1.48 | mpn:MPN561 | -
dTTP:uridine 5'-phosphotransferase | Uridine + TTP <-> H+ + UMP + dTDP | cytosol | 2.7.1.48 | mpn:MPN561 | -
ATP:uridine 5'-phosphotransferase | ATP + Uridine <-> ADP + H+ + UMP | cytosol | 2.7.1.48 | mpn:MPN561 | -
dATP:uridine 5'-phosphotransferase | dATP + Uridine <-> H+ + UMP + dADP | cytosol | 2.7.1.48 | mpn:MPN561 | -
dATP:cytidine 5'-phosphotransferase | dATP + Cytidine <-> CMP + H+ + dADP | cytosol | 2.7.1.48 | mpn:MPN561 | -
Thymidylate Kinase | ATP + H+ + dTMP <-> dTDP + ADP | cytosol | 2.7.4.12, 2.7.4.13, 2.7.4.9 | mpn:MPN006 | -
dTTP:cytidine 5'-phosphotransferase | TTP + Cytidine <-> CMP + H+ + dTDP | cytosol | 2.7.1.48 | mpn:MPN561 | -
2'-Deoxycytidine diphosphate:oxidized-thioredoxin 2'-oxidoreductase | CDP + trdrd <-> dCDP + H2O + trdox | cytosol | 1.17.4.1 | mpn:MPN322 or mpn:MPN324 or pzi:CWO85_01355 | -
Cytidylate Kinase | dCMP + ATP + H+ <-> ADP + dCDP | cytosol | 2.7.4.14, 2.7.4.25 | mpm:MPNA4760 | -
dCTP:cytidine 5'-phosphotransferase | dCTP + Cytidine <-> CMP + H+ + dCDP | cytosol | 2.7.1.48 | mpn:MPN561 | -
2'-Deoxyuridine 5'-diphosphate:oxidized-thioredoxin | UDP + trdrd <-> dUDP + trdox + H2O | cytosol | 1.17.4.1 | mpn:MPN322 or mpn:MPN324 or pzi:CWO85_01355 | -
ATP:dUMP phosphotransferase | ATP + H+ + dUMP <-> ADP + dUDP | cytosol | 2.7.4.4, 2.7.4.9 | mpn:MPN006 | -
dUTP:cytidine 5'-phosphotransferase | dUTP + Cytidine <-> CMP + H+ + dUDP | cytosol | 2.7.1.48 | mpn:MPN561 | -
Thioredoxin Reductase (Nadph) | NADPH + H+ + trdox <-> NADP + trdrd | cytosol | 1.6.4.5, 1.8.1.9 | mkn:MKAN_27165 or mpn:MPN240 | -
dGTP:cytidine 5'-phosphotransferase | dGTP + Cytidine <-> CMP + H+ + dGDP | cytosol | 2.7.1.48 | mpn:MPN561 | -
Ctp:Rna Cytidylyltransferase (Dna-Directed) | PPi -> CTP | cytosol | 2.7.7.48, 2.7.7.6 | mpm:MPNA1910 or mfv:Mfer_0442 or mpn:MPN024 or mpn:MPN516 or mpn:MPN515 | -
Cytidylate Kinase | CMP + ATP + H+ <-> ADP + CDP | cytosol | 2.7.4.14, 2.7.4.25 | mpm:MPNA4760 | -
Deoxycytidine Triphosphate:Dna Deoxynucleotidyltransferase (Dna-Directed) | PPi -> dCTP | cytosol | 2.7.7.7 | cts:Ctha_0031 or mpn:MPN379 or mpn:MPN618 or mpn:MPN007 or mpn:MPN378 or mpn:MPN001 or mpj:MPNE_0523 or mpb:C985_0036 | -
Deoxythymidine Triphosphate:Dna Deoxynucleotidyltransferase (Dna-Directed) | PPi -> TTP | cytosol | 2.7.7.7 | cts:Ctha_0031 or mpn:MPN379 or mpn:MPN618 or mpn:MPN007 or mpn:MPN378 or mpn:MPN001 or mpj:MPNE_0523 or mpb:C985_0036 | -
2',3'-Cyclic UMP 3'-nucleotidohydrolase | 2',3'-Cyclic UMP + H2O <-> 3'-UMP + H+ | cytosol | 3.1.4.16 | upr:UP3_c0081 | -
3'-nucleotidase (3'-UMP) | H2O + 3'-UMP -> Phosphate + Uridine | cytosol | 3.1.3.6 | upr:UP3_c0081 | -
Cytidine-5'-Monophosphate Phosphohydrolase | H2O + CMP -> Cytidine + Phosphate | cytosol | 3.1.3.5, 3.1.3.91 | upr:UP3_c0081 | -
ATP:cytidine 5'-phosphotransferase | ATP + Cytidine <-> ADP + CMP + H+ | cytosol | 2.7.1.-, 2.7.1.213, 2.7.1.48 | mpn:MPN561 | -
GTP:cytidine 5'-phosphotransferase | GTP + Cytidine <-> GDP + CMP + H+ | cytosol | 2.7.1.-, 2.7.1.48 | mpn:MPN561 | -
2',3'-Cyclic CMP 3'-nucleotidohydrolase | 2',3'-Cyclic CMP + H2O <-> 3'-CMP + H+ | cytosol | 3.1.4.16 | upr:UP3_c0081 | -
3'-nucleotidase (3'-cMP) | H2O + 3'-CMP -> Phosphate + Cytidine | cytosol | 3.1.3.6 | upr:UP3_c0081 | -
CARBPSYN-RXN | H2CO3 + H2O + 2 ATP + L-Glutamine -> 2 ADP + Phosphate + L-Glutamate + 2 H+ + Carbamoylphosphate | cytosol | 6.3.5.5 | haxi:HAALTHF_04080n | -
5,10-Methylenetetrahydrofolate:dUMP C-methyltransferase | 5-10-Methylenetetrahydrofolate + dUMP -> dTMP + Dihydrofolate | cytosol | 2.1.1.45 | mpm:MPNA3200 | -
5'-nucleotidase (dTMP) | H2O + dTMP -> Thymidine + Phosphate | cytosol | 3.1.3.35, 3.1.3.5 | upr:UP3_c0081 | -
Thymidine:Phosphate Deoxy-Alpha-D-Ribosyltransferase | Phosphate + Thymidine <-> Thymine + deoxyribose-1-phosphate | cytosol | 2.4.2.2, 2.4.2.4 | mpn:MPN064 | -
deoxyuridine:orthophosphate 2-deoxy-D-ribosyltransferase | Phosphate + Deoxyuridine <-> Uracil + deoxyribose-1-phosphate | cytosol | 2.4.2.1, 2.4.2.23, 2.4.2.3 | mpn:MPN062 or mpn:MPN064 | -
UMP diphosphorylase | Uracil + PRPP -> PPi + H+ + UMP | cytosol | 2.4.2.9 | mpn:MPN033 | -
ATP:thymidine 5'-phosphotransferase | Thymidine + ATP <-> dTMP + ADP + H+ | cytosol | 2.7.1.21 | mpm:MPNA0440 | -
ATP:deoxycitidine 5'-phosphotransferase | Deoxycytidine + ATP <-> ADP + H+ + dCMP | cytosol | 2.7.1.145, 2.7.1.74 | mpm:MPNA3860 | -
5'-Nucleotidase (Dcmp) | H2O + dCMP -> Phosphate + Deoxycytidine | cytosol | 3.1.3.-, 3.1.3.5 | upr:UP3_c0081 | -
Deoxycytidine aminohydrolase | H2O + H+ + Deoxycytidine <-> NH3 + Deoxyuridine | cytosol | 3.5.4.14, 3.5.4.5 | mpn:MPN065 | -
ATP:deoxyuridine 5'-phosphotransferase | ATP + Deoxyuridine <-> ADP + H+ + dUMP | cytosol | 2.7.1.21 | mpm:MPNA0440 | -
5'-Nucleotidase (Dump) | H2O + dUMP -> Deoxyuridine + Phosphate | cytosol | 3.1.3.5 | upr:UP3_c0081 | -

Subsystem: Pyrimidine metabolism